Cardiolipin Biosynthesis CL(a-13:0/i-14:0/i-17:0/18:2(9Z,11Z)) (SMP0046096, PW047002)

Organism: Homo sapiens
Category: Disease

Reactions
1. NADH + Dihydroxyacetone phosphate + Hydrogen Ion => NAD + Glycerol 3-phosphate; catalyst: Glycerol-3-phosphate dehydrogenase [NAD(+)], cytoplasmic (GPD1)
2. Anteisotridecanoyl-CoA + Glycerol 3-phosphate => Coenzyme A + LPA(a-13:0/0:0); catalyst: Glycerol-3-phosphate acyltransferase 1, mitochondrial (GPAM)
3. LPA(a-13:0/0:0) + Isotetradecanoyl-CoA => Coenzyme A + PA(a-13:0/i-14:0); catalyst: 1-acyl-sn-glycerol-3-phosphate acyltransferase epsilon (AGPAT5)
4. Cytidine triphosphate + PA(a-13:0/i-14:0) => CDP-DG(a-13:0/i-14:0) + Pyrophosphate; catalyst: Phosphatidate cytidylyltransferase 2 (CDS2); EC 2.7.7.41
5. CDP-DG(a-13:0/i-14:0) + Glycerol 3-phosphate => Cytidine monophosphate + PGP(a-13:0/i-14:0); catalyst: CDP-diacylglycerol--glycerol-3-phosphate 3-phosphatidyltransferase, mitochondrial (PGS1); EC 2.7.8.5
6. Water + PGP(a-13:0/i-14:0) => PG(a-13:0/i-14:0) + Phosphate; catalyst: Phosphatidylglycerophosphatase and protein-tyrosine phosphatase 1 (PTPMT1)
7. CDP-DG(i-17:0/18:2(9Z,11Z)) + PG(a-13:0/i-14:0) => Cytidine monophosphate + CL(a-13:0/i-14:0/i-17:0/18:2(9Z,11Z)); catalyst: Cardiolipin synthase (CRLS1)

Linked pathways
Glycolysis via Dihydroxyacetone phosphate

Proteins
Phosphatidate cytidylyltransferase 2 (CDS2, O95674); Cardiolipin synthase (CRLS1, Q9UJA2); CDP-diacylglycerol--glycerol-3-phosphate 3-phosphatidyltransferase, mitochondrial (PGS1, Q32NB8); Glycerol-3-phosphate acyltransferase 1, mitochondrial (GPAM, Q9HCL2); Glycerol-3-phosphate dehydrogenase [NAD(+)], cytoplasmic (GPD1, P21695); Phosphatidylglycerophosphatase and protein-tyrosine phosphatase 1 (PTPMT1, Q8WUK0); 1-acyl-sn-glycerol-3-phosphate acyltransferase epsilon (AGPAT5, Q9NUQ2)

Metabolites
Anteisotridecanoyl-CoA; CDP-DG(a-13:0/i-14:0); CDP-DG(i-17:0/18:2(9Z,11Z)); CL(a-13:0/i-14:0/i-17:0/18:2(9Z,11Z)); Coenzyme A; Cytidine monophosphate; Cytidine triphosphate; Dihydroxyacetone phosphate; Glycerol 3-phosphate; Hydrogen Ion; Isotetradecanoyl-CoA; LPA(a-13:0/0:0); NAD; NADH; PA(a-13:0/i-14:0); PG(a-13:0/i-14:0); PGP(a-13:0/i-14:0); Phosphate; Pyrophosphate; Water

Description
Cardiolipin (CL) is an important component of the inner mitochondrial membrane where it constitutes about 20% of the total lipid composition. It is essential for the optimal function of numerous enzymes that are involved in mitochondrial energy metabolism. (Wikipedia) Cardiolipin biosynthesis occurs mainly in the mitochondria, but there also exists an alternative synthesis route for CDP-diacylglycerol that takes place in the endoplasmic reticulum. This second route may supplement this pathway. All membrane-localized enzymes are coloured dark green in the image. First, dihydroxyacetone phosphate (or glycerone phosphate) from glycolysis is used by the cytosolic enzyme glycerol-3-phosphate dehydrogenase [NAD(+)] to synthesize sn-glycerol 3-phosphate. Second, the mitochondrial outer membrane enzyme glycerol-3-phosphate acyltransferase esterifies an acyl-group to the sn-1 position of sn-glycerol 3-phosphate to form 1-acyl-sn-glycerol 3-phosphate (lysophosphatidic acid or LPA). Third, the enzyme 1-acyl-sn-glycerol-3-phosphate acyltransferase converts LPA into phosphatidic acid (PA or 1,2-diacyl-sn-glycerol 3-phosphate) by esterifying an acyl-group to the sn-2 position of the glycerol backbone. PA is then transferred to the inner mitochondrial membrane to continue cardiolipin synthesis. Fourth, magnesium-dependent phosphatidate cytidylyltransferase catalyzes the conversion of PA into CDP-diacylglycerol. Fifth, CDP-diacylglycerol--glycerol-3-phosphate 3-phosphatidyltransferase synthesizes phosphatidylglycerophosphate (PGP). Sixth, phosphatidylglycerophosphatase and protein-tyrosine phosphatase dephosphorylates PGP to form phosphatidylglycerol (PG). Last, cardiolipin synthase catalyzes the synthesis of cardiolipin by transferring a phosphatidyl group from a second CDP-diacylglycerol to PG. It requires a divalent metal cation cofactor. Newly synthesized cardiolipins undergo remodeling, a process carried out by the enzyme tafazzin. A mutated tafazzin gene disrupts this post-synthetic remodeling and causes Barth syndrome (BTHS), an X-linked human disease (PMID: 16973164). BTHS patients seem to lack acyl specificity and consequently, many potential cardiolipin species can exist (PMID: 16226238).

References
PMID 16678169, PMID 21173190, PMID 22409430, PMID 18238778, PMID 16460752, PMID 24549054, PMID 7772607, PMID 14702039, PMID 17974005